Phenylalanine, tyrosine and tryptophan biosynthesis in Pyrococcus yayanosii (strain CH1 / JCM 16557)
Subsystem of Path2Models BMID000000140707, a genome-scale metabolic model of Pyrococcus yayanosii (strain CH1 / JCM 16557). It holds 7 reactions and 4 genes.
The model assigns no subsystems; reactions are grouped by the KEGG pathway of their KEGG reaction, so a group may be only a fragment of its pathway. Arrows are two-way because the pipeline did not curate directions.

- 2-oxoglutarate + L-tyrosine zwitterion ⇌ 3-(4-hydroxyphenyl)pyruvate + L-glutamate in the intracellular. L-tyrosine:2-oxoglutarate aminotransferase (EC 2.6.1.1, 2.6.1.5, 2.6.1.57, 2.6.1.9), encoded by PYCH_RS01370 [PYCH_02880] or PYCH_RS03940 [PYCH_08080]. KEGG R00734.
- H(+) + H2O + dioxygen + L-tyrosine zwitterion ⇌ H(+) + NH4(+) + 3-(4-hydroxyphenyl)pyruvate + hydrogen peroxide in the intracellular. L-Tyrosine:oxygen oxidoreductase (deaminating) (EC 1.4.3.2), encoded by PYCH_RS01370 [PYCH_02880] or PYCH_RS03940 [PYCH_08080]. KEGG R00729.
- pyruvate + L-tyrosine zwitterion ⇌ 3-(4-hydroxyphenyl)pyruvate + L-alanine zwitterion in the intracellular. L-tyrosine:pyruvate aminotransferase (EC 2.6.1.58), encoded by PYCH_RS01370 [PYCH_02880] or PYCH_RS03940 [PYCH_08080]. KEGG R09254.
- pyruvate + L-phenylalanine ⇌ keto-phenylpyruvate + L-alanine zwitterion in the intracellular. L-phenylalanine:pyruvate aminotransferase (EC 2.6.1.58), encoded by PYCH_RS01370 [PYCH_02880] or PYCH_RS03940 [PYCH_08080]. KEGG R00692.
- 2-oxoglutarate + L-phenylalanine ⇌ keto-phenylpyruvate + L-glutamate in the intracellular. L-Phenylalanine:2-oxoglutarate aminotransferase (EC 2.6.1.1, 2.6.1.24, 2.6.1.42, 2.6.1.5, 2.6.1.57, 2.6.1.58, 2.6.1.60, 2.6.1.7, 2.6.1.9), encoded by PYCH_RS03940 [PYCH_08080] or PYCH_RS01370 [PYCH_02880] or MetaCyc_GHZ0_291_MONOMER or MetaCyc_GHZ0_1014_MONOMER. KEGG R00694.
- H2O + NAD(+) + L-phenylalanine ⇌ H(+) + NADH(2-) + NH4(+) + keto-phenylpyruvate in the intracellular. L-phenylalanine:NAD+ oxidoreductase (deaminating) (EC 1.4.1.20, 1.4.1.9), encoded by PYCH_RS01370 [PYCH_02880] or PYCH_RS03940 [PYCH_08080]. KEGG R00688.
- H2O + dioxygen + L-phenylalanine ⇌ NH4(+) + keto-phenylpyruvate + hydrogen peroxide in the intracellular. L-Phenylalanine:oxygen oxidoreductase (deaminating) (EC 1.4.3.2), encoded by PYCH_RS01370 [PYCH_02880] or PYCH_RS03940 [PYCH_08080]. KEGG R00689.